Chloroalkane and chloroalkene degradation in Leptospira interrogans
Subsystem of 173.210 (emmamglass/PATHGENN), a genome-scale metabolic model of Leptospira interrogans. It holds 7 reactions and 12 genes.
The model file names no subsystems; reactions are grouped by the subsystem or pathway that their identifiers have in BiGG, VMH, KEGG or MetaCyc, so a group may be only a fragment of its pathway.
Gene identifiers with a prefix, such as sld:T261_0279, appear to be sequence matches in KEGG and can belong to other species.

reaction | equation | compartment | EC | gene rule | PMID
rxn03598_c: Chloroacetaldehyde:NAD+ oxidoreductase | 2-Chloroethanal + H2O + NAD <=> Chloroacetic acid + NADH + 2 H+ | cytosol | 1.2.1.-, 1.2.1.3 | sld:T261_0279 or lil:LA_0869 | -
rxn06926_c: Reduced Ferredoxin:Acetylene Oxidoreductase (Atp-Hydrolysing) | Ethyne + H2O + ATP + H+ + Reducedferredoxin <=> Ethylene + ADP + Phosphate + Oxidizedferredoxin | cytosol | 1.18.6.1 | ctyk:CTK_C15030 or mey:TM49_15590 or ceu:A7L45_06245 or metf:CFE53_03355 | -
rxn03669_c: cis-1,3-Dichloropropene chlorohydrolase | cis-1,3-Dichloropropene + H2O <=> H+ + Cl- + cis-3-Chloro-2-propene-1-ol | cytosol | 3.8.1.5 | rhoz:GXP67_10580 | -
rxn03596_c: 1,2-Dichloroethane halidohydrolase | Dutch liquid + H2O <=> 2-Chloroethanol + H+ + Cl- | cytosol | 3.8.1.5 | rhoz:GXP67_10580 | -
rxn03668_c: trans-1,3-Dichloropropene chlorohydrolase | trans-1,3-Dichloropropene + H2O <=> trans-3-Chloro-2-propene-1-ol + H+ + Cl- | cytosol | 3.8.1.5 | rhoz:GXP67_10580 | -
rxn14089_c: cis-3-Chloro-2-propene-1-ol:NAD+ oxidoreductase | cis-3-Chloro-2-propene-1-ol + NAD <=> cis-3-Chloroallyl aldehyde + NADH + H+ | cytosol | 1.1.1.1 | lil:LA_3354 or bxe:Bxe_C1266 or lil:LA_0325 or lic:LIC_11357 or tpe:Tpen_1516 | -
rxn06890_c: rxn06890 | H2O + cis-3-Chloroallyl aldehyde => cis-3-Chloroacrylic acid + 3 H+ | cytosol | 1.2.1.3 | sld:T261_0279 or lil:LA_0869 | -